One subsystem of AGORA2 Staphylococcus aureus M0799, a genome-scale metabolic model of Staphylococcus aureus M0799, version 2.01: 3 reactions and 1 gene.

reaction | equation | compartment | EC | gene rule | PMID
Myo-Inositol 1-Phosphatase | Water + 1D-myo-inositol 1-phosphate(2-) → myo-inositol + hydrogenphosphate | cytosol | 3.1.3.25 | U3I_RS13380 | -
Myo-Inositol 3-Phosphatase | Water + 1D-myo-inositol 3-phosphate(2-) → myo-inositol + hydrogenphosphate | cytosol | 3.1.3.25 | U3I_RS13380 | -
Myo-Inositol 4-Phosphatase | Water + 1D-myo-inositol 4-phosphate(2-) → myo-inositol + hydrogenphosphate | cytosol | 3.1.3.25 | U3I_RS13380 | -

Subsystem: Inositol phosphate metabolism